One carbon pool by folate in Beijerinckia indica subsp. indica ATCC 9039
Subsystem of KBase model GCF_000019845.1, a genome-scale metabolic model of Beijerinckia indica subsp. indica ATCC 9039. It holds 8 reactions and 6 genes.
The model file names no subsystems; reactions are grouped by the subsystem or pathway that their identifiers have in BiGG, VMH, KEGG or MetaCyc, so a group may be only a fragment of its pathway.

reaction | equation | compartment | EC | gene rule | PMID
rxn00910_c0: 5-methyltetrahydrofolate:NADP+ oxidoreductase | NADP + 5-Methyltetrahydrofolate ⇌ NADPH + H+ + 5-10-Methylenetetrahydrofolate | cytosol | 1.5.1.20 | BIND_RS05690 | -
rxn00907_c0: 5,10-methylenetetrahydrofolate:NADP+ oxidoreductase | NADP + 5-10-Methylenetetrahydrofolate ⇌ NADPH + 5-10-Methenyltetrahydrofolate | cytosol | 1.5.1.5 | BIND_RS04095 | -
rxn01211_c0: 5,10-Methenyltetrahydrofolate 5-hydrolase(decyclizing) | H2O + 5-10-Methenyltetrahydrofolate ⇌ H+ + 10-Formyltetrahydrofolate | cytosol | 3.5.4.9 | BIND_RS08385 or BIND_RS04095 | -
rxn00690_c0: Formate:tetrahydrofolate ligase (ADP-forming) | ATP + Formate + Tetrahydrofolate ⇌ ADP + Phosphate + 10-Formyltetrahydrofolate | cytosol | 6.3.4.3 | BIND_RS08385 | -
rxn04954_c0: 5-methyltetrahydrofolate:NAD+ oxidoreductase | NAD + 5-Methyltetrahydrofolate ⇌ NADH + H+ + 5-10-Methylenetetrahydrofolate | cytosol | 1.5.1.20 | BIND_RS05690 | -
rxn01653_c0: 5-Formyltetrahydrofolate cyclo-ligase (ADP-forming) | ATP + 5-Formyltetrahydrofolate → ADP + Phosphate + 5-10-Methenyltetrahydrofolate | cytosol | 6.3.3.2 | BIND_RS17640 | -
rxn00686_c0: 5,6,7,8-Tetrahydrofolate:NADP+ oxidoreductase | NADP + Tetrahydrofolate ⇌ NADPH + H+ + Dihydrofolate | cytosol | 1.5.1.3 | BIND_RS14655 or BIND_RS08775 | -
rxn01602_c0: Dihydrofolate:NADP+ oxidoreductase | NADP + Dihydrofolate ⇌ NADPH + H+ + Folate | cytosol | 1.5.1.3 | BIND_RS14655 or BIND_RS08775 | -

Genes: BIND_RS05690, BIND_RS04095, BIND_RS08385, BIND_RS17640, BIND_RS14655, BIND_RS08775